output_pathwaytools_HS (PaulineGHG/aucomana): dTDP-L-daunosamine biosynthesis
Organism: an organism or community that the file does not name
3 reactions and 5 genes.

1. glucose-1-phosphate thymidylyltransferase (DTDPGLUCOSEPP-RXN)
   dTTP + H+ + α-D-glucopyranose 1-phosphate → dTDP-α-D-glucose + diphosphate  (cytosol)
   Genes: (CP000802_1_2170) or (CP000802_1_4006)

2. dTDP-glucose 4,6-dehydratase (DTDPGLUCDEHYDRAT-RXN)
   dTDP-α-D-glucose → H2O + dTDP-4-dehydro-6-deoxy-α-D-glucopyranose  (cytosol)
   Genes: (CP000802_1_2171) or (CP000802_1_4005)

3. dTDP-4-dehydrorhamnose 3,5-epimerase (DTDPDEHYDRHAMEPIM-RXN)
   dTDP-4-dehydro-6-deoxy-α-D-glucopyranose → dTDP-4-dehydro-β-L-rhamnose  (cytosol)
   Genes: CP000802_1_2168